A KEGG organism pathway
Organism: Clostridioides difficile 630 (Prokaryotes > Bacteria > Clostridia > Clostridioides) (part 1 of 6)
Derived from the reference map by orthology, which does not show that the pathway is active here.

Reaction sequence 1
(1) Acetyl-[acyl-carrier protein] + Malonyl-[acyl-carrier protein] <=> Acetoacetyl-[acp]. Acetyl-[acyl-carrier protein] + Malonyl-[acyl-carrier protein] <=> Acetoacetyl-[acp] + CO2 + Acyl-carrier protein (R04355, EC 2.3.1.179). Catalysed by 3-oxoacyl-[acyl-carrier-protein] synthase II: fabF (CDIF630_01333).
(2) Acetoacetyl-[acp] <=> (3R)-3-Hydroxybutanoyl-[acyl-carrier protein]. (3R)-3-Hydroxybutanoyl-[acyl-carrier protein] + NADP+ <=> Acetoacetyl-[acp] + NADPH + H+ (R04533, EC 1.1.1.100). Catalysed by 3-oxoacyl-[acyl-carrier protein] reductase: fabG1 (CDIF630_01331), fabG2 (CDIF630_02830).
(3) (3R)-3-Hydroxybutanoyl-[acyl-carrier protein] <=> But-2-enoyl-[acyl-carrier protein]. (3R)-3-Hydroxybutanoyl-[acyl-carrier protein] <=> But-2-enoyl-[acyl-carrier protein] + H2O (R04428, EC 4.2.1.59). Catalysed by 3-hydroxyacyl-[acyl-carrier-protein] dehydratase: fabZ (CDIF630_00244).
(4) But-2-enoyl-[acyl-carrier protein] <=> Butyryl-[acp]. Butyryl-[acp] + NAD+ <=> But-2-enoyl-[acyl-carrier protein] + NADH + H+ (R04429, EC 1.3.1.9). Catalysed by enoyl-[acyl-carrier protein] reductase II: fabK (CDIF630_01329).
(5) Butyryl-[acp] + Malonyl-[acyl-carrier protein] <=> 3-Oxohexanoyl-[acp]. Butyryl-[acp] + Malonyl-[acyl-carrier protein] <=> 3-Oxohexanoyl-[acp] + CO2 + Acyl-carrier protein (R04952, EC 2.3.1.179). Catalysed by 3-oxoacyl-[acyl-carrier-protein] synthase II: fabF.
(6) 3-Oxohexanoyl-[acp] <=> (3R)-3-Hydroxyhexanoyl-[acyl-carrier protein]. (3R)-3-Hydroxyhexanoyl-[acyl-carrier protein] + NADP+ <=> 3-Oxohexanoyl-[acp] + NADPH + H+ (R04953, EC 1.1.1.100). Catalysed by 3-oxoacyl-[acyl-carrier protein] reductase: fabG1, fabG2.
(7) (3R)-3-Hydroxyhexanoyl-[acyl-carrier protein] <=> trans-Hex-2-enoyl-[acp]. (3R)-3-Hydroxyhexanoyl-[acyl-carrier protein] <=> trans-Hex-2-enoyl-[acp] + H2O (R04954, EC 4.2.1.59). Catalysed by 3-hydroxyacyl-[acyl-carrier-protein] dehydratase: fabZ.
(8) trans-Hex-2-enoyl-[acp] <=> Hexanoyl-[acp]. Hexanoyl-[acp] + NAD+ <=> trans-Hex-2-enoyl-[acp] + NADH + H+ (R04955, EC 1.3.1.9). Catalysed by enoyl-[acyl-carrier protein] reductase II: fabK.
(9) Hexanoyl-[acp] + Malonyl-[acyl-carrier protein] <=> 3-Oxooctanoyl-[acp]. Hexanoyl-[acp] + Malonyl-[acyl-carrier protein] <=> 3-Oxooctanoyl-[acp] + CO2 + Acyl-carrier protein (R04957, EC 2.3.1.179). Catalysed by 3-oxoacyl-[acyl-carrier-protein] synthase II: fabF.
(10) 3-Oxooctanoyl-[acp] <=> (3R)-3-Hydroxyoctanoyl-[acyl-carrier protein]. (3R)-3-Hydroxyoctanoyl-[acyl-carrier protein] + NADP+ <=> 3-Oxooctanoyl-[acp] + NADPH + H+ (R04536, EC 1.1.1.100). Catalysed by 3-oxoacyl-[acyl-carrier protein] reductase: fabG1, fabG2.
(11) (3R)-3-Hydroxyoctanoyl-[acyl-carrier protein] <=> trans-Oct-2-enoyl-[acp]. (3R)-3-Hydroxyoctanoyl-[acyl-carrier protein] <=> trans-Oct-2-enoyl-[acp] + H2O (R04537, EC 4.2.1.59). Catalysed by 3-hydroxyacyl-[acyl-carrier-protein] dehydratase: fabZ.
(12) trans-Oct-2-enoyl-[acp] <=> Octanoyl-[acp]. Octanoyl-[acp] + NAD+ <=> trans-Oct-2-enoyl-[acp] + NADH + H+ (R04958, EC 1.3.1.9). Catalysed by enoyl-[acyl-carrier protein] reductase II: fabK.
(13) Octanoyl-[acp] + Malonyl-[acyl-carrier protein] <=> 3-Oxodecanoyl-[acp]. Octanoyl-[acp] + Malonyl-[acyl-carrier protein] <=> 3-Oxodecanoyl-[acp] + CO2 + Acyl-carrier protein (R04960, EC 2.3.1.179). Catalysed by 3-oxoacyl-[acyl-carrier-protein] synthase II: fabF.
(14) 3-Oxodecanoyl-[acp] <=> (3R)-3-Hydroxydecanoyl-[acyl-carrier protein]. (3R)-3-Hydroxydecanoyl-[acyl-carrier protein] + NADP+ <=> 3-Oxodecanoyl-[acp] + NADPH (R04534, EC 1.1.1.100). Catalysed by 3-oxoacyl-[acyl-carrier protein] reductase: fabG1, fabG2.
(15) (3R)-3-Hydroxydecanoyl-[acyl-carrier protein] <=> trans-Dec-2-enoyl-[acp]. (3R)-3-Hydroxydecanoyl-[acyl-carrier protein] <=> trans-Dec-2-enoyl-[acp] + H2O (R04535, EC 4.2.1.59). Catalysed by 3-hydroxyacyl-[acyl-carrier-protein] dehydratase: fabZ.
(16) trans-Dec-2-enoyl-[acp] <=> Decanoyl-[acp]. Decanoyl-[acp] + NAD+ <=> trans-Dec-2-enoyl-[acp] + NADH + H+ (R04961, EC 1.3.1.9). Catalysed by enoyl-[acyl-carrier protein] reductase II: fabK.
(17) Decanoyl-[acp] + Malonyl-[acyl-carrier protein] <=> 3-Oxododecanoyl-[acp]. Decanoyl-[acp] + Malonyl-[acyl-carrier protein] <=> 3-Oxododecanoyl-[acp] + CO2 + Acyl-carrier protein (R04963, EC 2.3.1.179). Catalysed by 3-oxoacyl-[acyl-carrier-protein] synthase II: fabF.
(18) 3-Oxododecanoyl-[acp] <=> (3R)-3-Hydroxydodecanoyl-[acyl-carrier protein]. (3R)-3-Hydroxydodecanoyl-[acyl-carrier protein] + NADP+ <=> 3-Oxododecanoyl-[acp] + NADPH + H+ (R04964, EC 1.1.1.100). Catalysed by 3-oxoacyl-[acyl-carrier protein] reductase: fabG1, fabG2.
(19) (3R)-3-Hydroxydodecanoyl-[acyl-carrier protein] <=> trans-Dodec-2-enoyl-[acp]. (3R)-3-Hydroxydodecanoyl-[acyl-carrier protein] <=> trans-Dodec-2-enoyl-[acp] + H2O (R04965, EC 4.2.1.59). Catalysed by 3-hydroxyacyl-[acyl-carrier-protein] dehydratase: fabZ.
(20) trans-Dodec-2-enoyl-[acp] <=> Dodecanoyl-[acyl-carrier protein]. Dodecanoyl-[acyl-carrier protein] + NAD+ <=> trans-Dodec-2-enoyl-[acp] + NADH + H+ (R04724, EC 1.3.1.9). Catalysed by enoyl-[acyl-carrier protein] reductase II: fabK.
(21) Dodecanoyl-[acyl-carrier protein] + Malonyl-[acyl-carrier protein] <=> 3-Oxotetradecanoyl-[acp]. Dodecanoyl-[acyl-carrier protein] + Malonyl-[acyl-carrier protein] <=> 3-Oxotetradecanoyl-[acp] + CO2 + Acyl-carrier protein (R04726, EC 2.3.1.179). Catalysed by 3-oxoacyl-[acyl-carrier-protein] synthase II: fabF.
(22) 3-Oxotetradecanoyl-[acp] <=> (3R)-3-Hydroxytetradecanoyl-[acyl-carrier protein]. (3R)-3-Hydroxytetradecanoyl-[acyl-carrier protein] + NADP+ <=> 3-Oxotetradecanoyl-[acp] + NADPH + H+ (R04566, EC 1.1.1.100). Catalysed by 3-oxoacyl-[acyl-carrier protein] reductase: fabG1, fabG2.
(23) (3R)-3-Hydroxytetradecanoyl-[acyl-carrier protein] <=> trans-Tetradec-2-enoyl-[acp]. (3R)-3-Hydroxytetradecanoyl-[acyl-carrier protein] <=> trans-Tetradec-2-enoyl-[acp] + H2O (R04568, EC 4.2.1.59). Catalysed by 3-hydroxyacyl-[acyl-carrier-protein] dehydratase: fabZ.
(24) trans-Tetradec-2-enoyl-[acp] <=> Tetradecanoyl-[acp]. Tetradecanoyl-[acp] + NAD+ <=> trans-Tetradec-2-enoyl-[acp] + NADH + H+ (R04966, EC 1.3.1.9). Catalysed by enoyl-[acyl-carrier protein] reductase II: fabK.
(25) Tetradecanoyl-[acp] + Malonyl-[acyl-carrier protein] <=> 3-Oxohexadecanoyl-[acp]. Tetradecanoyl-[acp] + Malonyl-[acyl-carrier protein] <=> 3-Oxohexadecanoyl-[acp] + CO2 + Acyl-carrier protein (R04968, EC 2.3.1.179). Catalysed by 3-oxoacyl-[acyl-carrier-protein] synthase II: fabF.
(26) 3-Oxohexadecanoyl-[acp] <=> (3R)-3-Hydroxypalmitoyl-[acyl-carrier protein]. (3R)-3-Hydroxypalmitoyl-[acyl-carrier protein] + NADP+ <=> 3-Oxohexadecanoyl-[acp] + NADPH + H+ (R04543, EC 1.1.1.100). Catalysed by 3-oxoacyl-[acyl-carrier protein] reductase: fabG1, fabG2.
(27) (3R)-3-Hydroxypalmitoyl-[acyl-carrier protein] <=> trans-Hexadec-2-enoyl-[acp]. (3R)-3-Hydroxypalmitoyl-[acyl-carrier protein] <=> trans-Hexadec-2-enoyl-[acp] + H2O (R04544, EC 4.2.1.59). Catalysed by 3-hydroxyacyl-[acyl-carrier-protein] dehydratase: fabZ.
(28) trans-Hexadec-2-enoyl-[acp] <=> Hexadecanoyl-[acp]. Hexadecanoyl-[acp] + NAD+ <=> trans-Hexadec-2-enoyl-[acp] + NADH + H+ (R04969, EC 1.3.1.9). Catalysed by enoyl-[acyl-carrier protein] reductase II: fabK.

Reaction sequence 2
(1) alpha-D-Glucose <=> alpha-D-Glucose 6-phosphate. ATP + alpha-D-Glucose <=> ADP + alpha-D-Glucose 6-phosphate (R01786, EC 2.7.1.2). Catalysed by glucokinase: glcK (CDIF630_02705).
(2) alpha-D-Glucose 6-phosphate <=> D-Fructose 6-phosphate (R13199, EC 5.3.1.9). Catalysed by glucose-6-phosphate isomerase: pgi (CDIF630_03585).
(3) D-Fructose 6-phosphate <=> D-Fructose 1,6-bisphosphate. ATP + D-Fructose 6-phosphate <=> ADP + D-Fructose 1,6-bisphosphate (R00756, EC 2.7.1.11). Catalysed by 6-phosphofructokinase 1: pfkA (CDIF630_03700); ATP-dependent phosphofructokinase / diphosphate-dependent phosphofructokinase: pfp (CDIF630_03394).
(4) D-Fructose 1,6-bisphosphate <=> Glycerone phosphate + D-Glyceraldehyde 3-phosphate (R01068, EC 4.1.2.13). Catalysed by fructose-bisphosphate aldolase, class II: fba (CDIF630_00531), gatY2 (CDIF630_03420).
(5) Glycerone phosphate <=> D-Glyceraldehyde 3-phosphate. D-Glyceraldehyde 3-phosphate <=> Glycerone phosphate (R01015, EC 5.3.1.1). Catalysed by triosephosphate isomerase (TIM): tpi (CDIF630_03464).
(6) D-Glyceraldehyde 3-phosphate <=> 3-Phospho-D-glyceroyl phosphate. D-Glyceraldehyde 3-phosphate + Orthophosphate + NAD+ <=> 3-Phospho-D-glyceroyl phosphate + NADH + H+ (R01061, EC 1.2.1.12, 1.2.1.59). Catalysed by glyceraldehyde 3-phosphate dehydrogenase (phosphorylating): gapA (CDIF630_03466); glyceraldehyde-3-phosphate dehydrogenase (NAD(P)+) (phosphorylating): gapB (CDIF630_01964). Alternatively: D-Glyceraldehyde 3-phosphate + Orthophosphate + NADP+ <=> 3-Phospho-D-glyceroyl phosphate + NADPH + H+ (R01063, EC 1.2.1.59). Catalysed by glyceraldehyde-3-phosphate dehydrogenase (NAD(P)+) (phosphorylating): gapB.
(7) 3-Phospho-D-glyceroyl phosphate <=> 3-Phospho-D-glycerate. ATP + 3-Phospho-D-glycerate <=> ADP + 3-Phospho-D-glyceroyl phosphate (R01512, EC 2.7.2.3). Catalysed by phosphoglycerate kinase: pgk (CDIF630_03465).
(8) 3-Phospho-D-glycerate <=> 2-Phospho-D-glycerate. 2-Phospho-D-glycerate <=> 3-Phospho-D-glycerate (R01518, EC 5.4.2.12). Catalysed by 2,3-bisphosphoglycerate-independent phosphoglycerate mutase: gpmI (CDIF630_03463).
(9) 2-Phospho-D-glycerate <=> Phosphoenolpyruvate. 2-Phospho-D-glycerate <=> Phosphoenolpyruvate + H2O (R00658, EC 4.2.1.11). Catalysed by enolase 1/2/3: eno (CDIF630_03462).
(10) Phosphoenolpyruvate <=> Pyruvate. ATP + Pyruvate <=> ADP + Phosphoenolpyruvate (R00200, EC 2.7.1.40). Catalysed by pyruvate kinase: pyk (CDIF630_03699).

Reaction sequence 3
(1) L-Aspartate <=> 4-Phospho-L-aspartate. ATP + L-Aspartate <=> ADP + 4-Phospho-L-aspartate (R00480, EC 2.7.2.4). Catalysed by aspartate kinase: dapG (CDIF630_01478), lysC (CDIF630_02276).
(2) 4-Phospho-L-aspartate <=> L-Aspartate 4-semialdehyde. L-Aspartate 4-semialdehyde + Orthophosphate + NADP+ <=> 4-Phospho-L-aspartate + NADPH + H+ (R02291, EC 1.2.1.11). Catalysed by aspartate-semialdehyde dehydrogenase: asd (CDIF630_03520).
(3) L-Aspartate 4-semialdehyde <=> (2S,4S)-4-Hydroxy-2,3,4,5-tetrahydrodipicolinate. L-Aspartate 4-semialdehyde + Pyruvate <=> (2S,4S)-4-Hydroxy-2,3,4,5-tetrahydrodipicolinate + H2O (R10147, EC 4.3.3.7). Catalysed by 4-hydroxy-tetrahydrodipicolinate synthase: dapA2 (CDIF630_03518), dapA3 (CDIF630_03521), dapA4 (CDIF630_03950).
(4) (2S,4S)-4-Hydroxy-2,3,4,5-tetrahydrodipicolinate <=> 2,3,4,5-Tetrahydrodipicolinate. 2,3,4,5-Tetrahydrodipicolinate + NAD+ + H2O <=> (2S,4S)-4-Hydroxy-2,3,4,5-tetrahydrodipicolinate + NADH + H+ (R04198, EC 1.17.1.8). Catalysed by 4-hydroxy-tetrahydrodipicolinate reductase: dapB1 (CDIF630_03522), dapB2 (CDIF630_03525). Alternatively: 2,3,4,5-Tetrahydrodipicolinate + NADP+ + H2O <=> (2S,4S)-4-Hydroxy-2,3,4,5-tetrahydrodipicolinate + NADPH + H+ (R04199, EC 1.17.1.8). Catalysed by 4-hydroxy-tetrahydrodipicolinate reductase: dapB1, dapB2.
(5) 2,3,4,5-Tetrahydrodipicolinate <=> N-Succinyl-2-L-amino-6-oxoheptanedioate. Succinyl-CoA + 2,3,4,5-Tetrahydrodipicolinate + H2O <=> CoA + N-Succinyl-2-L-amino-6-oxoheptanedioate (R04365, EC 2.3.1.117). Catalysed by 2,3,4,5-tetrahydropyridine-2,6-dicarboxylate N-succinyltransferase: dapH (CDIF630_03523).
(6) N-Succinyl-2-L-amino-6-oxoheptanedioate <=> N-Succinyl-LL-2,6-diaminoheptanedioate. N-Succinyl-LL-2,6-diaminoheptanedioate + 2-Oxoglutarate <=> N-Succinyl-2-L-amino-6-oxoheptanedioate + L-Glutamate (R04475, EC 2.6.1.17). Catalysed by acetylornithine/N-succinyldiaminopimelate aminotransferase: argD (CDIF630_02252).
(7) N-Succinyl-LL-2,6-diaminoheptanedioate <=> LL-2,6-Diaminoheptanedioate. N-Succinyl-LL-2,6-diaminoheptanedioate + H2O <=> Succinate + LL-2,6-Diaminoheptanedioate (R02734, EC 3.5.1.18). Catalysed by succinyl-diaminopimelate desuccinylase: CDIF630_00257, CDIF630_00415, CDIF630_02177.
(8) LL-2,6-Diaminoheptanedioate <=> meso-2,6-Diaminoheptanedioate (R02735, EC 5.1.1.7). Catalysed by diaminopimelate epimerase: dapF (CDIF630_02844).
(9) meso-2,6-Diaminoheptanedioate <=> L-Lysine. meso-2,6-Diaminoheptanedioate <=> L-Lysine + CO2 (R00451, EC 4.1.1.20). Catalysed by diaminopimelate decarboxylase: CDIF630_02007, lysA (CDIF630_02275).

Reaction sequence 4
(1) CO2 <=> CO. CO + H2O + 2 Oxidized ferredoxin <=> CO2 + 2 Reduced ferredoxin + 2 H+ (R07157, EC 1.2.7.4). Catalysed by anaerobic carbon-monoxide dehydrogenase iron sulfur subunit: CDIF630_00297; anaerobic carbon-monoxide dehydrogenase catalytic subunit: CDIF630_00296, cooS (CDIF630_00832).
(2) From the substrate of step 1: CO2 <=> Formate. CO2 + Hydrogen <=> Formate (R12754, EC 1.17.98.5). Catalysed by formate dehydrogenase (hydrogenase) / hydrogen-dependent carbon dioxide reductase: fdhF (CDIF630_03619); iron hydrogenase HydA2: hydA (CDIF630_03615).
(3) Formate + Tetrahydrofolate <=> 10-Formyltetrahydrofolate. Tetrahydrofolate + Formate + ATP <=> ADP + Orthophosphate + 10-Formyltetrahydrofolate (R00943, EC 6.3.4.3). Catalysed by formate--tetrahydrofolate ligase: fhs (CDIF630_00834).
(4) 10-Formyltetrahydrofolate <=> 5,10-Methenyltetrahydrofolate. 5,10-Methenyltetrahydrofolate + H2O <=> 10-Formyltetrahydrofolate + H+ (R01655, EC 3.5.4.9). Catalysed by methylenetetrahydrofolate dehydrogenase (NADP+) / methenyltetrahydrofolate cyclohydrolase: folD (CDIF630_00836); methenyltetrahydrofolate cyclohydrolase: fchA (CDIF630_00835).
(5) 5,10-Methenyltetrahydrofolate <=> 5,10-Methylenetetrahydrofolate. 5,10-Methylenetetrahydrofolate + NADP+ <=> 5,10-Methenyltetrahydrofolate + NADPH (R01220, EC 1.5.1.5). Catalysed by methylenetetrahydrofolate dehydrogenase (NADP+) / methenyltetrahydrofolate cyclohydrolase: folD.
(6) 5,10-Methylenetetrahydrofolate <=> 5-Methyltetrahydrofolate. 5-Methyltetrahydrofolate + NAD+ <=> 5,10-Methylenetetrahydrofolate + NADH + H+ (R07168, EC 1.5.1.54). Catalysed by methylenetetrahydrofolate reductase (NADH): metF (CDIF630_00838).
(7) CO + 5-Methyltetrahydrofolate => Tetrahydrofolate + Acetyl-CoA. 5-Methyltetrahydrofolate + Co(I) corrinoid protein + H+ <=> Methyl-Co(III) corrinoid protein + Tetrahydrofolate (R02289, EC 2.1.1.258). Catalysed by 5-methyltetrahydrofolate corrinoid/iron sulfur protein methyltransferase: acsE (CDIF630_00843). Then: Acetyl-CoA + Co(I) corrinoid protein + H+ <=> CO + Methyl-Co(III) corrinoid protein + CoA (R08433, EC 2.3.1.169). Catalysed by acetyl-CoA synthase: cdhC (CDIF630_00844). Alternatively: Tetrahydrofolate + Acetyl-CoA <=> 5-Methyltetrahydrofolate + CoA + CO (R10243, EC 2.1.1.258, 2.3.1.169). Catalysed by acetyl-CoA decarbonylase/synthase, CODH/ACS complex subunit delta: acsD (CDIF630_00841); acetyl-CoA decarbonylase/synthase, CODH/ACS complex subunit gamma: acsC (CDIF630_00842); acetyl-CoA synthase: cdhC; 5-methyltetrahydrofolate corrinoid/iron sulfur protein methyltransferase: acsE.

Reaction sequence 5
(1) D-Fructose 6-phosphate <=> D-Glucosamine 6-phosphate. L-Glutamine + D-Fructose 6-phosphate <=> L-Glutamate + D-Glucosamine 6-phosphate (R00768, EC 2.6.1.16). Catalysed by glutamine---fructose-6-phosphate transaminase (isomerizing): glmS (CDIF630_00236).
(2) D-Glucosamine 6-phosphate <=> alpha-D-Glucosamine 1-phosphate. alpha-D-Glucosamine 1-phosphate <=> D-Glucosamine 6-phosphate (R02060, EC 5.4.2.10). Catalysed by phosphoglucosamine mutase: glmM (CDIF630_00234).
(3) alpha-D-Glucosamine 1-phosphate <=> N-Acetyl-alpha-D-glucosamine 1-phosphate. Acetyl-CoA + alpha-D-Glucosamine 1-phosphate <=> CoA + N-Acetyl-alpha-D-glucosamine 1-phosphate (R05332, EC 2.3.1.157). Catalysed by bifunctional UDP-N-acetylglucosamine pyrophosphorylase / glucosamine-1-phosphate N-acetyltransferase: glmU (CDIF630_03829).
(4) N-Acetyl-alpha-D-glucosamine 1-phosphate <=> UDP-N-acetyl-alpha-D-glucosamine. UTP + N-Acetyl-alpha-D-glucosamine 1-phosphate <=> Diphosphate + UDP-N-acetyl-alpha-D-glucosamine (R00416, EC 2.7.7.23). Catalysed by bifunctional UDP-N-acetylglucosamine pyrophosphorylase / glucosamine-1-phosphate N-acetyltransferase: glmU.
(5) UDP-N-acetyl-alpha-D-glucosamine <=> UDP-N-acetyl-3-(1-carboxyvinyl)-D-glucosamine. Phosphoenolpyruvate + UDP-N-acetyl-alpha-D-glucosamine <=> UDP-N-acetyl-3-(1-carboxyvinyl)-D-glucosamine + Orthophosphate (R00660, EC 2.5.1.7). Catalysed by UDP-N-acetylglucosamine 1-carboxyvinyltransferase: murA (CDIF630_00239).
(6) UDP-N-acetyl-3-(1-carboxyvinyl)-D-glucosamine <=> UDP-N-acetylmuramate. UDP-N-acetylmuramate + NAD+ <=> UDP-N-acetyl-3-(1-carboxyvinyl)-D-glucosamine + NADH + H+ (R03191, EC 1.3.1.98). Catalysed by UDP-N-acetylmuramate dehydrogenase: murB (CDIF630_03707). Alternatively: UDP-N-acetylmuramate + NADP+ <=> UDP-N-acetyl-3-(1-carboxyvinyl)-D-glucosamine + NADPH + H+ (R03192, EC 1.3.1.98). Catalysed by UDP-N-acetylmuramate dehydrogenase: murB.

Reaction sequence 6
(1) L-Glutamate <=> N-Acetyl-L-glutamate. Acetyl-CoA + L-Glutamate <=> CoA + N-Acetyl-L-glutamate (R00259, EC 2.3.1.1). Catalysed by glutamate N-acetyltransferase / amino-acid N-acetyltransferase: argJ (CDIF630_02254).
(2) N-Acetyl-L-glutamate <=> N-Acetyl-L-glutamate 5-phosphate. ATP + N-Acetyl-L-glutamate <=> ADP + N-Acetyl-L-glutamate 5-phosphate (R02649, EC 2.7.2.8). Catalysed by acetylglutamate kinase: argB (CDIF630_02253).
(3) N-Acetyl-L-glutamate 5-phosphate <=> N-Acetyl-L-glutamate 5-semialdehyde. N-Acetyl-L-glutamate 5-semialdehyde + Orthophosphate + NADP+ <=> N-Acetyl-L-glutamate 5-phosphate + NADPH + H+ (R03443, EC 1.2.1.38). Catalysed by N-acetyl-gamma-glutamyl-phosphate reductase: argC (CDIF630_02255).
(4) N-Acetyl-L-glutamate 5-semialdehyde <=> N-Acetylornithine. N-Acetylornithine + 2-Oxoglutarate <=> N-Acetyl-L-glutamate 5-semialdehyde + L-Glutamate (R02283, EC 2.6.1.11). Catalysed by acetylornithine/N-succinyldiaminopimelate aminotransferase: argD.
(5) N-Acetylornithine <=> L-Ornithine. N-Acetylornithine + H2O <=> Acetate + L-Ornithine (R00669, EC 3.5.1.16). Catalysed by acetylornithine deacetylase: argE (CDIF630_00428). Alternatively: N-Acetylornithine + L-Glutamate <=> L-Ornithine + N-Acetyl-L-glutamate (R02282, EC 2.3.1.35). Catalysed by glutamate N-acetyltransferase / amino-acid N-acetyltransferase: argJ.

Reaction sequence 7
(1) L-Aspartate <=> 4-Phospho-L-aspartate. Reaction R00480 (dapG, lysC), as in step 1 of reaction sequence 3.
(2) 4-Phospho-L-aspartate <=> L-Aspartate 4-semialdehyde. Reaction R02291 (asd), as in step 2 of reaction sequence 3.
(3) L-Aspartate 4-semialdehyde <=> L-Homoserine. L-Homoserine + NAD+ <=> L-Aspartate 4-semialdehyde + NADH + H+ (R01773, EC 1.1.1.3). Catalysed by homoserine dehydrogenase: hom1 (CDIF630_01314), hom2 (CDIF630_01751). Alternatively: L-Homoserine + NADP+ <=> L-Aspartate 4-semialdehyde + NADPH + H+ (R01775, EC 1.1.1.3). Catalysed by homoserine dehydrogenase: hom1, hom2.
(4) L-Homoserine <=> O-Phospho-L-homoserine. ATP + L-Homoserine <=> ADP + O-Phospho-L-homoserine (R01771, EC 2.7.1.39). Catalysed by homoserine kinase: thrB (CDIF630_02348).
(5) O-Phospho-L-homoserine <=> L-Threonine. O-Phospho-L-homoserine + H2O <=> L-Threonine + Orthophosphate (R01466, EC 4.2.3.1). Catalysed by threonine synthase: thrC (CDIF630_02347).

Reaction sequence 8
(1) L-Aspartate <=> Iminoaspartate. L-Aspartate + Oxygen <=> Iminoaspartate + Hydrogen peroxide (R00481, EC 1.4.3.16). Catalysed by L-aspartate oxidase: nadB (CDIF630_02611).
(2) Iminoaspartate <=> Quinolinate. Quinolinate + 2 H2O + Orthophosphate <=> Iminoaspartate + Glycerone phosphate (R04292, EC 2.5.1.72). Catalysed by quinolinate synthase: nadA (CDIF630_02612).
(3) Quinolinate <=> Nicotinate D-ribonucleotide. Nicotinate D-ribonucleotide + Diphosphate + CO2 <=> Quinolinate + 5-Phospho-alpha-D-ribose 1-diphosphate (R03348, EC 2.4.2.19). Catalysed by nicotinate-nucleotide pyrophosphorylase (carboxylating): nadC (CDIF630_02610).
(4) Nicotinate D-ribonucleotide <=> Deamino-NAD+. ATP + Nicotinate D-ribonucleotide <=> Diphosphate + Deamino-NAD+ (R03005, EC 2.7.7.18). Catalysed by nicotinate-nucleotide adenylyltransferase: nadD (CDIF630_02776).
(5) Deamino-NAD+ <=> NAD+. ATP + Deamino-NAD+ + Ammonia <=> AMP + Diphosphate + NAD+ (R00189, EC 6.3.1.5). Catalysed by NAD+ synthase: nadE (CDIF630_00913).

Reaction sequence 9
(1) D-Fructose 6-phosphate + D-Glyceraldehyde 3-phosphate <=> D-Erythrose 4-phosphate + D-Xylulose 5-phosphate (R01067, EC 2.2.1.1). Catalysed by transketolase: tkt'1 (CDIF630_02559), tkt1 (CDIF630_02560), tkt'2 (CDIF630_03770), tkt2 (CDIF630_03771).
(2) D-Erythrose 4-phosphate + D-Fructose 6-phosphate <=> Sedoheptulose 7-phosphate + D-Glyceraldehyde 3-phosphate. Sedoheptulose 7-phosphate + D-Glyceraldehyde 3-phosphate <=> D-Erythrose 4-phosphate + D-Fructose 6-phosphate (R08575, EC 2.2.1.2). Catalysed by transaldolase: tal2 (CDIF630_02567).
(3) Sedoheptulose 7-phosphate + D-Glyceraldehyde 3-phosphate <=> D-Ribose 5-phosphate + D-Xylulose 5-phosphate (R01641, EC 2.2.1.1). Catalysed by transketolase: tkt'1, tkt1, tkt'2, tkt2.
(4) D-Xylulose 5-phosphate <=> D-Ribulose 5-phosphate. D-Ribulose 5-phosphate <=> D-Xylulose 5-phosphate (R01529, EC 5.1.3.1). Catalysed by ribulose-phosphate 3-epimerase: rpe1 (CDIF630_02557), rpe2 (CDIF630_02828).
(5) D-Ribulose 5-phosphate <=> D-Ribose 5-phosphate. D-Ribose 5-phosphate <=> D-Ribulose 5-phosphate (R01056, EC 5.3.1.6). Catalysed by ribose 5-phosphate isomerase B: rpiB1 (CDIF630_02558), rpiB2 (CDIF630_03791).

Reaction sequence 10
(1) Pantothenate <=> D-4'-Phosphopantothenate. ATP + Pantothenate <=> ADP + D-4'-Phosphopantothenate (R03018, EC 2.7.1.33). Catalysed by type III pantothenate kinase: coaX (CDIF630_03875).
(2) D-4'-Phosphopantothenate <=> (R)-4'-Phosphopantothenoyl-L-cysteine. CTP + D-4'-Phosphopantothenate + L-Cysteine <=> CMP + Diphosphate + (R)-4'-Phosphopantothenoyl-L-cysteine (R04231, EC 6.3.2.5). Catalysed by phosphopantothenoylcysteine decarboxylase / phosphopantothenate---cysteine ligase: coaBC (CDIF630_02840).
(3) (R)-4'-Phosphopantothenoyl-L-cysteine <=> Pantetheine 4'-phosphate. (R)-4'-Phosphopantothenoyl-L-cysteine <=> Pantetheine 4'-phosphate + CO2 (R03269, EC 4.1.1.36). Catalysed by phosphopantothenoylcysteine decarboxylase / phosphopantothenate---cysteine ligase: coaBC.
(4) Pantetheine 4'-phosphate <=> Dephospho-CoA. ATP + Pantetheine 4'-phosphate <=> Diphosphate + Dephospho-CoA (R03035, EC 2.7.7.3). Catalysed by pantetheine-phosphate adenylyltransferase: coaD (CDIF630_02809).
(5) Dephospho-CoA <=> CoA. ATP + Dephospho-CoA <=> ADP + CoA (R00130, EC 2.7.1.24). Catalysed by dephospho-CoA kinase: coaE (CDIF630_01276).

Reaction sequence 11
(1) L-Arginine <=> Agmatine. L-Arginine <=> Agmatine + CO2 (R00566, EC 4.1.1.19). Catalysed by arginine decarboxylase: speA1 (CDIF630_01008), speA2 (CDIF630_03866).
(2) Agmatine <=> Putrescine. Agmatine + H2O <=> Putrescine + Urea (R01157, EC 3.5.3.11). Catalysed by agmatinase: speB (CDIF630_01011).
(3) New starting compound: S-Adenosyl-L-methionine <=> S-Adenosylmethioninamine. S-Adenosyl-L-methionine + H+ <=> S-Adenosylmethioninamine + CO2 (R00178, EC 4.1.1.50). Catalysed by S-adenosylmethionine decarboxylase: speH (CDIF630_01009).
(4) S-Adenosylmethioninamine + Putrescine <=> Spermidine. S-Adenosylmethioninamine + Putrescine <=> 5'-Methylthioadenosine + Spermidine (R01920, EC 2.5.1.16). Catalysed by spermidine synthase: speE (CDIF630_01010).

Reaction sequence 12
(1) 3-Methyl-2-oxobutanoic acid + Acetyl-CoA <=> alpha-Isopropylmalate. alpha-Isopropylmalate + CoA <=> Acetyl-CoA + 3-Methyl-2-oxobutanoic acid + H2O (R01213, EC 2.3.3.13). Catalysed by 2-isopropylmalate synthase: leuA (CDIF630_01125).
(2) alpha-Isopropylmalate => (2R,3S)-3-Isopropylmalate. alpha-Isopropylmalate <=> 2-Isopropylmaleate + H2O (R03968, EC 4.2.1.33). Catalysed by 3-isopropylmalate/(R)-2-methylmalate dehydratase large subunit: leuC (CDIF630_01126); 3-isopropylmalate/(R)-2-methylmalate dehydratase small subunit: leuD (CDIF630_01127). Then: (2R,3S)-3-Isopropylmalate <=> 2-Isopropylmaleate + H2O (R04001, EC 4.2.1.33). Catalysed by 3-isopropylmalate/(R)-2-methylmalate dehydratase large subunit: leuC; 3-isopropylmalate/(R)-2-methylmalate dehydratase small subunit: leuD.
(3) (2R,3S)-3-Isopropylmalate <=> 4-Methyl-2-oxopentanoate. (2R,3S)-3-Isopropylmalate + NAD+ <=> (2S)-2-Isopropyl-3-oxosuccinate + NADH + H+ (R04426, EC 1.1.1.85). Catalysed by 3-isopropylmalate dehydrogenase: leuB (CDIF630_01128). Then: 4-Methyl-2-oxopentanoate + CO2 <=> (2S)-2-Isopropyl-3-oxosuccinate (R01652). Non-enzymatic.

Reaction sequence 13 (genes listed for only part of it)
(1) Acetyl-CoA <=> Malonyl-CoA. ATP + Acetyl-CoA + HCO3- <=> ADP + Orthophosphate + Malonyl-CoA (R00742, EC 6.4.1.2). Catalysed by acetyl-CoA carboxylase, biotin carboxylase subunit: accC (CDIF630_02142); acetyl-CoA carboxylase carboxyl transferase subunit alpha: accA (CDIF630_02140); acetyl-CoA carboxylase carboxyl transferase subunit beta: accD (CDIF630_02141); acetyl-CoA carboxylase biotin carboxyl carrier protein: accB (CDIF630_02143).
(2) Malonyl-CoA <=> Malonyl-[acyl-carrier protein]. Malonyl-CoA + Acyl-carrier protein <=> CoA + Malonyl-[acyl-carrier protein] (R01626, EC 2.3.1.39). Catalysed by [acyl-carrier-protein] S-malonyltransferase: fabD (CDIF630_01330).
(3) From the substrate of step 1: Acetyl-CoA <=> Acetyl-[acyl-carrier protein]. Reaction R01624. No gene is listed for this step.
(4) Acetyl-[acyl-carrier protein] + Malonyl-[acyl-carrier protein] <=> Acetoacetyl-[acp]. Reaction R04355 (fabF), as in step 1 of reaction sequence 1.
  Alternative to steps 3-4: Acetyl-CoA + Malonyl-[acyl-carrier protein] <=> Acetoacetyl-[acp]. Acetyl-CoA + Malonyl-[acyl-carrier protein] <=> Acetoacetyl-[acp] + CoA + CO2 (R10707, EC 2.3.1.180). Catalysed by 3-oxoacyl-[acyl-carrier-protein] synthase III: fabH (CDIF630_01328).

Reaction sequence 14 (genes listed for only part of it)
(1) Pyruvate + Thiamin diphosphate => 2-(alpha-Hydroxyethyl)thiamine diphosphate. Pyruvate + Thiamin diphosphate <=> 2-(alpha-Hydroxyethyl)thiamine diphosphate + CO2 (R00014, EC 2.2.1.6). Catalysed by acetolactate synthase I/II/III large subunit: ilvB (CDIF630_01735).
(2) 2-(alpha-Hydroxyethyl)thiamine diphosphate + Enzyme N6-(lipoyl)lysine => [Dihydrolipoyllysine-residue acetyltransferase] S-acetyldihydrolipoyllysine + Thiamin diphosphate. Reaction R03270. No gene is listed for this step.
(3) [Dihydrolipoyllysine-residue acetyltransferase] S-acetyldihydrolipoyllysine => Acetyl-CoA + Enzyme N6-(dihydrolipoyl)lysine. Acetyl-CoA + Enzyme N6-(dihydrolipoyl)lysine <=> CoA + [Dihydrolipoyllysine-residue acetyltransferase] S-acetyldihydrolipoyllysine (R02569, EC 2.3.1.12). Catalysed by pyruvate dehydrogenase E2 component (dihydrolipoyllysine-residue acetyltransferase): acoC (CDIF630_00100).
  Alternative to steps 1-3: Pyruvate <=> Acetyl-CoA. Pyruvate + CoA + NAD+ <=> Acetyl-CoA + CO2 + NADH + H+ (R00209, EC 1.2.1.104). Catalysed by dihydrolipoyl dehydrogenase: acoL (CDIF630_00101), lpdA (CDIF630_00839); pyruvate dehydrogenase E2 component (dihydrolipoyllysine-residue acetyltransferase): acoC. Alternatively: 2 Reduced ferredoxin + Acetyl-CoA + CO2 + 2 H+ <=> 2 Oxidized ferredoxin + Pyruvate + CoA (R01196, EC 1.2.7.1, 1.2.7.11). Catalysed by 2-oxoglutarate/2-oxoacid ferredoxin oxidoreductase subunit alpha: vorB1 (CDIF630_00231), vorB2 (CDIF630_02431), vorB3 (CDIF630_02671); 2-oxoglutarate/2-oxoacid ferredoxin oxidoreductase subunit beta: vorA1 (CDIF630_00232), vorA2 (CDIF630_02430), vorA3 (CDIF630_02670); pyruvate-ferredoxin/flavodoxin oxidoreductase: pfo (CDIF630_02936). Alternatively: Pyruvate + CoA + Oxidized flavodoxin <=> Acetyl-CoA + CO2 + Reduced flavodoxin (R10866, EC 1.2.8.1). Catalysed by pyruvate-ferredoxin/flavodoxin oxidoreductase: pfo.
(4) Enzyme N6-(dihydrolipoyl)lysine <=> Enzyme N6-(lipoyl)lysine. Enzyme N6-(dihydrolipoyl)lysine + NAD+ <=> Enzyme N6-(lipoyl)lysine + NADH + H+ (R07618, EC 1.8.1.4). Catalysed by dihydrolipoyl dehydrogenase: acoL, lpdA.

Reaction sequence 15 (genes listed for only part of it)
(1) D-Glucose 1-phosphate <=> UDP-glucose. UTP + D-Glucose 1-phosphate <=> Diphosphate + UDP-glucose (R00289, EC 2.7.7.9). Catalysed by UTP--glucose-1-phosphate uridylyltransferase: gtaB1 (CDIF630_02972), gtaB2 (CDIF630_03801).
(2) UDP-glucose <=> Amylose. Reaction R00292. No gene is listed for this step.
(3) From the substrate of step 1: D-Glucose 1-phosphate <=> ADP-glucose. ATP + D-Glucose 1-phosphate <=> Diphosphate + ADP-glucose (R00948, EC 2.7.7.27). Catalysed by glucose-1-phosphate adenylyltransferase: glgC (CDIF630_01002), glgD (CDIF630_01003).
(4) ADP-glucose <=> Amylose. ADP-glucose + Amylose <=> ADP + Amylose (R02421, EC 2.4.1.21). Catalysed by starch synthase: glgA (CDIF630_01004).
(5) Amylose <=> Starch (R02110, EC 2.4.1.18). Catalysed by 1,4-alpha-glucan branching enzyme: glgB (CDIF630_02778).

Reaction sequence 16
(1) 5-(2-Hydroxyethyl)-4-methylthiazole <=> 4-Methyl-5-(2-phosphooxyethyl)thiazole. ATP + 5-(2-Hydroxyethyl)-4-methylthiazole <=> ADP + 4-Methyl-5-(2-phosphooxyethyl)thiazole (R04448, EC 2.7.1.50). Catalysed by hydroxyethylthiazole kinase: thiM (CDIF630_01775).
(2) New starting compound: 4-Amino-5-hydroxymethyl-2-methylpyrimidine <=> 4-Amino-2-methyl-5-(phosphooxymethyl)pyrimidine. ATP + 4-Amino-5-hydroxymethyl-2-methylpyrimidine <=> ADP + 4-Amino-2-methyl-5-(phosphooxymethyl)pyrimidine (R03471, EC 2.7.1.49). Catalysed by hydroxymethylpyrimidine/phosphomethylpyrimidine kinase: thiD (CDIF630_01774).

The pathway described above: Metabolic pathways - Clostridioides difficile 630
KEGG pathway pdc01100
Class: Pathway map
